Pathway: Fatty acid metabolism - Citrobacter sp. FDAARGOS_156
KEGG pathway cif01212
Organism: Citrobacter sp. FDAARGOS_156 (Prokaryotes > Bacteria > Enterobacteria > Citrobacter)
Genes are placed on KEGG's reference pathway by orthology. The organism may not use every step.
Class: Pathway map

## Fatty acid biosynthesis, elongation (module M00083, complete in this genome)
1. Acetyl-[acyl-carrier protein] + Malonyl-[acyl-carrier protein] => Acetoacetyl-[acp]. Acetyl-[acyl-carrier protein] + Malonyl-[acyl-carrier protein] <=> Acetoacetyl-[acp] + CO2 + Acyl-carrier protein (R04355, EC 2.3.1.179, 2.3.1.41). Catalysed by 3-oxoacyl-[acyl-carrier-protein] synthase I: AL515_16080, AL515_22080; 3-oxoacyl-[acyl-carrier-protein] synthase II: AL515_14660, AL515_22095.
2. Acetoacetyl-[acp] => (3R)-3-Hydroxybutanoyl-[acyl-carrier protein]. (3R)-3-Hydroxybutanoyl-[acyl-carrier protein] + NADP+ <=> Acetoacetyl-[acp] + NADPH + H+ (R04533, EC 1.1.1.100). Catalysed by 3-oxoacyl-[acyl-carrier protein] reductase: AL515_08850, AL515_14670, AL515_22090.
3. (3R)-3-Hydroxybutanoyl-[acyl-carrier protein] => But-2-enoyl-[acyl-carrier protein]. (3R)-3-Hydroxybutanoyl-[acyl-carrier protein] <=> But-2-enoyl-[acyl-carrier protein] + H2O (R04428, EC 4.2.1.59). Catalysed by 3-hydroxyacyl-[acyl-carrier protein] dehydratase / trans-2-decenoyl-[acyl-carrier protein] isomerase: AL515_09235; 3-hydroxyacyl-[acyl-carrier-protein] dehydratase: fabZ (AL515_05645).
4. But-2-enoyl-[acyl-carrier protein] => Butyryl-[acp]. Butyryl-[acp] + NAD+ <=> But-2-enoyl-[acyl-carrier protein] + NADH + H+ (R04429, EC 1.3.1.9). Catalysed by enoyl-[acyl-carrier protein] reductase I: fabI (AL515_13060). Alternatively: Butyryl-[acp] + NADP+ <=> But-2-enoyl-[acyl-carrier protein] + NADPH + H+ (R04430, EC 1.3.1.10). Catalysed by enoyl-[acyl-carrier protein] reductase I: fabI.
5. Butyryl-[acp] + Malonyl-[acyl-carrier protein] => 3-Oxohexanoyl-[acp]. Butyryl-[acp] + Malonyl-[acyl-carrier protein] <=> 3-Oxohexanoyl-[acp] + CO2 + Acyl-carrier protein (R04952, EC 2.3.1.179, 2.3.1.41). Catalysed by 3-oxoacyl-[acyl-carrier-protein] synthase I: AL515_16080, AL515_22080; 3-oxoacyl-[acyl-carrier-protein] synthase II: AL515_14660, AL515_22095.
6. 3-Oxohexanoyl-[acp] => (3R)-3-Hydroxyhexanoyl-[acyl-carrier protein]. (3R)-3-Hydroxyhexanoyl-[acyl-carrier protein] + NADP+ <=> 3-Oxohexanoyl-[acp] + NADPH + H+ (R04953, EC 1.1.1.100). Catalysed by 3-oxoacyl-[acyl-carrier protein] reductase: AL515_08850, AL515_14670, AL515_22090.
7. (3R)-3-Hydroxyhexanoyl-[acyl-carrier protein] => trans-Hex-2-enoyl-[acp]. (3R)-3-Hydroxyhexanoyl-[acyl-carrier protein] <=> trans-Hex-2-enoyl-[acp] + H2O (R04954, EC 4.2.1.59). Catalysed by 3-hydroxyacyl-[acyl-carrier protein] dehydratase / trans-2-decenoyl-[acyl-carrier protein] isomerase: AL515_09235; 3-hydroxyacyl-[acyl-carrier-protein] dehydratase: fabZ.
8. trans-Hex-2-enoyl-[acp] => Hexanoyl-[acp]. Hexanoyl-[acp] + NAD+ <=> trans-Hex-2-enoyl-[acp] + NADH + H+ (R04955, EC 1.3.1.9). Catalysed by enoyl-[acyl-carrier protein] reductase I: fabI. Alternatively: Hexanoyl-[acp] + NADP+ <=> trans-Hex-2-enoyl-[acp] + NADPH + H+ (R04956, EC 1.3.1.10). Catalysed by enoyl-[acyl-carrier protein] reductase I: fabI.
9. Hexanoyl-[acp] + Malonyl-[acyl-carrier protein] => 3-Oxooctanoyl-[acp]. Hexanoyl-[acp] + Malonyl-[acyl-carrier protein] <=> 3-Oxooctanoyl-[acp] + CO2 + Acyl-carrier protein (R04957, EC 2.3.1.179, 2.3.1.41). Catalysed by 3-oxoacyl-[acyl-carrier-protein] synthase I: AL515_16080, AL515_22080; 3-oxoacyl-[acyl-carrier-protein] synthase II: AL515_14660, AL515_22095.
10. 3-Oxooctanoyl-[acp] => (3R)-3-Hydroxyoctanoyl-[acyl-carrier protein]. (3R)-3-Hydroxyoctanoyl-[acyl-carrier protein] + NADP+ <=> 3-Oxooctanoyl-[acp] + NADPH + H+ (R04536, EC 1.1.1.100). Catalysed by 3-oxoacyl-[acyl-carrier protein] reductase: AL515_08850, AL515_14670, AL515_22090.
11. (3R)-3-Hydroxyoctanoyl-[acyl-carrier protein] => trans-Oct-2-enoyl-[acp]. (3R)-3-Hydroxyoctanoyl-[acyl-carrier protein] <=> trans-Oct-2-enoyl-[acp] + H2O (R04537, EC 4.2.1.59). Catalysed by 3-hydroxyacyl-[acyl-carrier protein] dehydratase / trans-2-decenoyl-[acyl-carrier protein] isomerase: AL515_09235; 3-hydroxyacyl-[acyl-carrier-protein] dehydratase: fabZ.
12. trans-Oct-2-enoyl-[acp] => Octanoyl-[acp]. Octanoyl-[acp] + NAD+ <=> trans-Oct-2-enoyl-[acp] + NADH + H+ (R04958, EC 1.3.1.9). Catalysed by enoyl-[acyl-carrier protein] reductase I: fabI. Alternatively: Octanoyl-[acp] + NADP+ <=> trans-Oct-2-enoyl-[acp] + NADPH + H+ (R04959, EC 1.3.1.10). Catalysed by enoyl-[acyl-carrier protein] reductase I: fabI.
13. Octanoyl-[acp] + Malonyl-[acyl-carrier protein] => 3-Oxodecanoyl-[acp]. Octanoyl-[acp] + Malonyl-[acyl-carrier protein] <=> 3-Oxodecanoyl-[acp] + CO2 + Acyl-carrier protein (R04960, EC 2.3.1.179, 2.3.1.41). Catalysed by 3-oxoacyl-[acyl-carrier-protein] synthase I: AL515_16080, AL515_22080; 3-oxoacyl-[acyl-carrier-protein] synthase II: AL515_14660, AL515_22095.
14. 3-Oxodecanoyl-[acp] => (3R)-3-Hydroxydecanoyl-[acyl-carrier protein]. (3R)-3-Hydroxydecanoyl-[acyl-carrier protein] + NADP+ <=> 3-Oxodecanoyl-[acp] + NADPH (R04534, EC 1.1.1.100). Catalysed by 3-oxoacyl-[acyl-carrier protein] reductase: AL515_08850, AL515_14670, AL515_22090.
15. (3R)-3-Hydroxydecanoyl-[acyl-carrier protein] => trans-Dec-2-enoyl-[acp]. (3R)-3-Hydroxydecanoyl-[acyl-carrier protein] <=> trans-Dec-2-enoyl-[acp] + H2O (R04535, EC 4.2.1.59). Catalysed by 3-hydroxyacyl-[acyl-carrier protein] dehydratase / trans-2-decenoyl-[acyl-carrier protein] isomerase: AL515_09235; 3-hydroxyacyl-[acyl-carrier-protein] dehydratase: fabZ.
16. trans-Dec-2-enoyl-[acp] => Decanoyl-[acp]. Decanoyl-[acp] + NAD+ <=> trans-Dec-2-enoyl-[acp] + NADH + H+ (R04961, EC 1.3.1.9). Catalysed by enoyl-[acyl-carrier protein] reductase I: fabI. Alternatively: Decanoyl-[acp] + NADP+ <=> trans-Dec-2-enoyl-[acp] + NADPH + H+ (R04962, EC 1.3.1.10). Catalysed by enoyl-[acyl-carrier protein] reductase I: fabI.
17. Decanoyl-[acp] + Malonyl-[acyl-carrier protein] => 3-Oxododecanoyl-[acp]. Decanoyl-[acp] + Malonyl-[acyl-carrier protein] <=> 3-Oxododecanoyl-[acp] + CO2 + Acyl-carrier protein (R04963, EC 2.3.1.179, 2.3.1.41). Catalysed by 3-oxoacyl-[acyl-carrier-protein] synthase I: AL515_16080, AL515_22080; 3-oxoacyl-[acyl-carrier-protein] synthase II: AL515_14660, AL515_22095.
18. 3-Oxododecanoyl-[acp] => (3R)-3-Hydroxydodecanoyl-[acyl-carrier protein]. (3R)-3-Hydroxydodecanoyl-[acyl-carrier protein] + NADP+ <=> 3-Oxododecanoyl-[acp] + NADPH + H+ (R04964, EC 1.1.1.100). Catalysed by 3-oxoacyl-[acyl-carrier protein] reductase: AL515_08850, AL515_14670, AL515_22090.
19. (3R)-3-Hydroxydodecanoyl-[acyl-carrier protein] => trans-Dodec-2-enoyl-[acp]. (3R)-3-Hydroxydodecanoyl-[acyl-carrier protein] <=> trans-Dodec-2-enoyl-[acp] + H2O (R04965, EC 4.2.1.59). Catalysed by 3-hydroxyacyl-[acyl-carrier protein] dehydratase / trans-2-decenoyl-[acyl-carrier protein] isomerase: AL515_09235; 3-hydroxyacyl-[acyl-carrier-protein] dehydratase: fabZ.
20. trans-Dodec-2-enoyl-[acp] => Dodecanoyl-[acyl-carrier protein]. Dodecanoyl-[acyl-carrier protein] + NAD+ <=> trans-Dodec-2-enoyl-[acp] + NADH + H+ (R04724, EC 1.3.1.9). Catalysed by enoyl-[acyl-carrier protein] reductase I: fabI. Alternatively: Dodecanoyl-[acyl-carrier protein] + NADP+ <=> trans-Dodec-2-enoyl-[acp] + NADPH + H+ (R04725, EC 1.3.1.10). Catalysed by enoyl-[acyl-carrier protein] reductase I: fabI.
21. Dodecanoyl-[acyl-carrier protein] + Malonyl-[acyl-carrier protein] => 3-Oxotetradecanoyl-[acp]. Dodecanoyl-[acyl-carrier protein] + Malonyl-[acyl-carrier protein] <=> 3-Oxotetradecanoyl-[acp] + CO2 + Acyl-carrier protein (R04726, EC 2.3.1.179, 2.3.1.41). Catalysed by 3-oxoacyl-[acyl-carrier-protein] synthase I: AL515_16080, AL515_22080; 3-oxoacyl-[acyl-carrier-protein] synthase II: AL515_14660, AL515_22095.
22. 3-Oxotetradecanoyl-[acp] => (3R)-3-Hydroxytetradecanoyl-[acyl-carrier protein]. (3R)-3-Hydroxytetradecanoyl-[acyl-carrier protein] + NADP+ <=> 3-Oxotetradecanoyl-[acp] + NADPH + H+ (R04566, EC 1.1.1.100). Catalysed by 3-oxoacyl-[acyl-carrier protein] reductase: AL515_08850, AL515_14670, AL515_22090.
23. (3R)-3-Hydroxytetradecanoyl-[acyl-carrier protein] => trans-Tetradec-2-enoyl-[acp]. (3R)-3-Hydroxytetradecanoyl-[acyl-carrier protein] <=> trans-Tetradec-2-enoyl-[acp] + H2O (R04568, EC 4.2.1.59). Catalysed by 3-hydroxyacyl-[acyl-carrier protein] dehydratase / trans-2-decenoyl-[acyl-carrier protein] isomerase: AL515_09235; 3-hydroxyacyl-[acyl-carrier-protein] dehydratase: fabZ.
24. trans-Tetradec-2-enoyl-[acp] => Tetradecanoyl-[acp]. Tetradecanoyl-[acp] + NAD+ <=> trans-Tetradec-2-enoyl-[acp] + NADH + H+ (R04966, EC 1.3.1.9). Catalysed by enoyl-[acyl-carrier protein] reductase I: fabI. Alternatively: Tetradecanoyl-[acp] + NADP+ <=> trans-Tetradec-2-enoyl-[acp] + NADPH + H+ (R04967, EC 1.3.1.10). Catalysed by enoyl-[acyl-carrier protein] reductase I: fabI.
25. Tetradecanoyl-[acp] + Malonyl-[acyl-carrier protein] => 3-Oxohexadecanoyl-[acp]. Tetradecanoyl-[acp] + Malonyl-[acyl-carrier protein] <=> 3-Oxohexadecanoyl-[acp] + CO2 + Acyl-carrier protein (R04968, EC 2.3.1.179, 2.3.1.41). Catalysed by 3-oxoacyl-[acyl-carrier-protein] synthase I: AL515_16080, AL515_22080; 3-oxoacyl-[acyl-carrier-protein] synthase II: AL515_14660, AL515_22095.
26. 3-Oxohexadecanoyl-[acp] => (3R)-3-Hydroxypalmitoyl-[acyl-carrier protein]. (3R)-3-Hydroxypalmitoyl-[acyl-carrier protein] + NADP+ <=> 3-Oxohexadecanoyl-[acp] + NADPH + H+ (R04543, EC 1.1.1.100). Catalysed by 3-oxoacyl-[acyl-carrier protein] reductase: AL515_08850, AL515_14670, AL515_22090.
27. (3R)-3-Hydroxypalmitoyl-[acyl-carrier protein] => trans-Hexadec-2-enoyl-[acp]. (3R)-3-Hydroxypalmitoyl-[acyl-carrier protein] <=> trans-Hexadec-2-enoyl-[acp] + H2O (R04544, EC 4.2.1.59). Catalysed by 3-hydroxyacyl-[acyl-carrier protein] dehydratase / trans-2-decenoyl-[acyl-carrier protein] isomerase: AL515_09235; 3-hydroxyacyl-[acyl-carrier-protein] dehydratase: fabZ.
28. trans-Hexadec-2-enoyl-[acp] => Hexadecanoyl-[acp]. Hexadecanoyl-[acp] + NAD+ <=> trans-Hexadec-2-enoyl-[acp] + NADH + H+ (R04969, EC 1.3.1.9). Catalysed by enoyl-[acyl-carrier protein] reductase I: fabI. Alternatively: Hexadecanoyl-[acp] + NADP+ <=> trans-Hexadec-2-enoyl-[acp] + NADPH + H+ (R04970, EC 1.3.1.10). Catalysed by enoyl-[acyl-carrier protein] reductase I: fabI.

## beta-Oxidation (module M00087, complete in this genome)
1. Palmitoyl-CoA => trans-Hexadec-2-enoyl-CoA. Palmitoyl-CoA + FAD <=> trans-Hexadec-2-enoyl-CoA + FADH2 (R01279, EC 1.3.99.-). Catalysed by acyl-CoA dehydrogenase: fadE (AL515_05840).
2. trans-Hexadec-2-enoyl-CoA <=> (S)-3-Hydroxyhexadecanoyl-CoA. (S)-3-Hydroxyhexadecanoyl-CoA <=> trans-Hexadec-2-enoyl-CoA + H2O (R04738, EC 4.2.1.17). Catalysed by 3-hydroxyacyl-CoA dehydrogenase / enoyl-CoA hydratase / 3-hydroxybutyryl-CoA epimerase: fadJ (AL515_16130); 3-hydroxyacyl-CoA dehydrogenase / enoyl-CoA hydratase / 3-hydroxybutyryl-CoA epimerase / enoyl-CoA isomerase: fadB (AL515_01880).
3. (S)-3-Hydroxyhexadecanoyl-CoA <=> 3-Oxopalmitoyl-CoA. (S)-3-Hydroxyhexadecanoyl-CoA + NAD+ <=> 3-Oxopalmitoyl-CoA + NADH + H+ (R04737, EC 1.1.1.35). Catalysed by 3-hydroxyacyl-CoA dehydrogenase / enoyl-CoA hydratase / 3-hydroxybutyryl-CoA epimerase: fadJ; 3-hydroxyacyl-CoA dehydrogenase / enoyl-CoA hydratase / 3-hydroxybutyryl-CoA epimerase / enoyl-CoA isomerase: fadB.
4. 3-Oxopalmitoyl-CoA <=> Tetradecanoyl-CoA + Acetyl-CoA. Tetradecanoyl-CoA + Acetyl-CoA <=> CoA + 3-Oxopalmitoyl-CoA (R03991, EC 2.3.1.16). Catalysed by acetyl-CoA acyltransferase: fadA (AL515_01875), fadI (AL515_16135).
5. Tetradecanoyl-CoA => trans-Tetradec-2-enoyl-CoA. Tetradecanoyl-CoA + FAD <=> trans-Tetradec-2-enoyl-CoA + FADH2 (R03990, EC 1.3.99.-). Catalysed by acyl-CoA dehydrogenase: fadE.
6. trans-Tetradec-2-enoyl-CoA <=> (S)-3-Hydroxytetradecanoyl-CoA. (S)-3-Hydroxytetradecanoyl-CoA <=> trans-Tetradec-2-enoyl-CoA + H2O (R04740, EC 4.2.1.17). Catalysed by 3-hydroxyacyl-CoA dehydrogenase / enoyl-CoA hydratase / 3-hydroxybutyryl-CoA epimerase: fadJ; 3-hydroxyacyl-CoA dehydrogenase / enoyl-CoA hydratase / 3-hydroxybutyryl-CoA epimerase / enoyl-CoA isomerase: fadB.
7. (S)-3-Hydroxytetradecanoyl-CoA <=> 3-Oxotetradecanoyl-CoA. (S)-3-Hydroxytetradecanoyl-CoA + NAD+ <=> 3-Oxotetradecanoyl-CoA + NADH (R04739, EC 1.1.1.35). Catalysed by 3-hydroxyacyl-CoA dehydrogenase / enoyl-CoA hydratase / 3-hydroxybutyryl-CoA epimerase: fadJ; 3-hydroxyacyl-CoA dehydrogenase / enoyl-CoA hydratase / 3-hydroxybutyryl-CoA epimerase / enoyl-CoA isomerase: fadB.
8. 3-Oxotetradecanoyl-CoA <=> Lauroyl-CoA + Acetyl-CoA. Lauroyl-CoA + Acetyl-CoA <=> CoA + 3-Oxotetradecanoyl-CoA (R03858, EC 2.3.1.16). Catalysed by acetyl-CoA acyltransferase: fadA, fadI.
9. Lauroyl-CoA => 2-trans-Dodecenoyl-CoA. Lauroyl-CoA + FAD <=> 2-trans-Dodecenoyl-CoA + FADH2 (R03857, EC 1.3.99.-). Catalysed by acyl-CoA dehydrogenase: fadE.
10. 2-trans-Dodecenoyl-CoA <=> (S)-3-Hydroxydodecanoyl-CoA. (S)-3-Hydroxydodecanoyl-CoA <=> 2-trans-Dodecenoyl-CoA + H2O (R04170, EC 4.2.1.17). Catalysed by 3-hydroxyacyl-CoA dehydrogenase / enoyl-CoA hydratase / 3-hydroxybutyryl-CoA epimerase: fadJ; 3-hydroxyacyl-CoA dehydrogenase / enoyl-CoA hydratase / 3-hydroxybutyryl-CoA epimerase / enoyl-CoA isomerase: fadB.
11. (S)-3-Hydroxydodecanoyl-CoA <=> 3-Oxododecanoyl-CoA. (S)-3-Hydroxydodecanoyl-CoA + NAD+ <=> 3-Oxododecanoyl-CoA + NADH + H+ (R04741, EC 1.1.1.35). Catalysed by 3-hydroxyacyl-CoA dehydrogenase / enoyl-CoA hydratase / 3-hydroxybutyryl-CoA epimerase: fadJ; 3-hydroxyacyl-CoA dehydrogenase / enoyl-CoA hydratase / 3-hydroxybutyryl-CoA epimerase / enoyl-CoA isomerase: fadB.
12. 3-Oxododecanoyl-CoA <=> Decanoyl-CoA + Acetyl-CoA. Decanoyl-CoA + Acetyl-CoA <=> CoA + 3-Oxododecanoyl-CoA (R04742, EC 2.3.1.16). Catalysed by acetyl-CoA acyltransferase: fadA, fadI.
13. Decanoyl-CoA => trans-Dec-2-enoyl-CoA. Decanoyl-CoA + FAD <=> trans-Dec-2-enoyl-CoA + FADH2 (R04754, EC 1.3.99.-). Catalysed by acyl-CoA dehydrogenase: fadE.
14. trans-Dec-2-enoyl-CoA <=> (S)-Hydroxydecanoyl-CoA. (S)-Hydroxydecanoyl-CoA <=> trans-Dec-2-enoyl-CoA + H2O (R04744, EC 4.2.1.17). Catalysed by 3-hydroxyacyl-CoA dehydrogenase / enoyl-CoA hydratase / 3-hydroxybutyryl-CoA epimerase: fadJ; 3-hydroxyacyl-CoA dehydrogenase / enoyl-CoA hydratase / 3-hydroxybutyryl-CoA epimerase / enoyl-CoA isomerase: fadB.
15. (S)-Hydroxydecanoyl-CoA <=> 3-Oxodecanoyl-CoA. Reaction R04743. No gene is listed for this step.
16. 3-Oxodecanoyl-CoA <=> Octanoyl-CoA + Acetyl-CoA. Octanoyl-CoA + Acetyl-CoA <=> CoA + 3-Oxodecanoyl-CoA (R03778, EC 2.3.1.16). Catalysed by acetyl-CoA acyltransferase: fadA, fadI.
17. Octanoyl-CoA => trans-Oct-2-enoyl-CoA. Octanoyl-CoA + FAD <=> trans-Oct-2-enoyl-CoA + FADH2 (R03777, EC 1.3.99.-). Catalysed by acyl-CoA dehydrogenase: fadE.
18. trans-Oct-2-enoyl-CoA <=> (S)-3-Hydroxyoctanoyl-CoA. (S)-3-Hydroxyoctanoyl-CoA <=> trans-Oct-2-enoyl-CoA + H2O (R04746, EC 4.2.1.17). Catalysed by 3-hydroxyacyl-CoA dehydrogenase / enoyl-CoA hydratase / 3-hydroxybutyryl-CoA epimerase: fadJ; 3-hydroxyacyl-CoA dehydrogenase / enoyl-CoA hydratase / 3-hydroxybutyryl-CoA epimerase / enoyl-CoA isomerase: fadB.
19. (S)-3-Hydroxyoctanoyl-CoA <=> 3-Oxooctanoyl-CoA. (S)-3-Hydroxyoctanoyl-CoA + NAD+ <=> 3-Oxooctanoyl-CoA + NADH + H+ (R04745, EC 1.1.1.35). Catalysed by 3-hydroxyacyl-CoA dehydrogenase / enoyl-CoA hydratase / 3-hydroxybutyryl-CoA epimerase: fadJ; 3-hydroxyacyl-CoA dehydrogenase / enoyl-CoA hydratase / 3-hydroxybutyryl-CoA epimerase / enoyl-CoA isomerase: fadB.
20. 3-Oxooctanoyl-CoA <=> Hexanoyl-CoA + Acetyl-CoA. Hexanoyl-CoA + Acetyl-CoA <=> CoA + 3-Oxooctanoyl-CoA (R04747, EC 2.3.1.16). Catalysed by acetyl-CoA acyltransferase: fadA, fadI.
21. Hexanoyl-CoA => trans-Hex-2-enoyl-CoA. Hexanoyl-CoA + FAD <=> trans-Hex-2-enoyl-CoA + FADH2 (R04751, EC 1.3.99.-). Catalysed by acyl-CoA dehydrogenase: fadE.
22. trans-Hex-2-enoyl-CoA <=> (S)-Hydroxyhexanoyl-CoA. (S)-Hydroxyhexanoyl-CoA <=> trans-Hex-2-enoyl-CoA + H2O (R04749, EC 4.2.1.17). Catalysed by 3-hydroxyacyl-CoA dehydrogenase / enoyl-CoA hydratase / 3-hydroxybutyryl-CoA epimerase: fadJ; 3-hydroxyacyl-CoA dehydrogenase / enoyl-CoA hydratase / 3-hydroxybutyryl-CoA epimerase / enoyl-CoA isomerase: fadB.
23. (S)-Hydroxyhexanoyl-CoA <=> 3-Oxohexanoyl-CoA. (S)-Hydroxyhexanoyl-CoA + NAD+ <=> 3-Oxohexanoyl-CoA + NADH + H+ (R04748, EC 1.1.1.35). Catalysed by 3-hydroxyacyl-CoA dehydrogenase / enoyl-CoA hydratase / 3-hydroxybutyryl-CoA epimerase: fadJ; 3-hydroxyacyl-CoA dehydrogenase / enoyl-CoA hydratase / 3-hydroxybutyryl-CoA epimerase / enoyl-CoA isomerase: fadB.
24. 3-Oxohexanoyl-CoA <=> Butanoyl-CoA + Acetyl-CoA. Acetyl-CoA + Butanoyl-CoA <=> CoA + 3-Oxohexanoyl-CoA (R01177, EC 2.3.1.16, 2.3.1.9). Catalysed by acetyl-CoA C-acetyltransferase: AL515_12190, AL515_15650, AL515_18835; acetyl-CoA acyltransferase: fadA, fadI.
25. Butanoyl-CoA <=> Crotonoyl-CoA. Butanoyl-CoA + FAD <=> FADH2 + Crotonoyl-CoA (R01175, EC 1.3.99.-). Catalysed by acyl-CoA dehydrogenase: fadE.
26. Crotonoyl-CoA <=> (S)-3-Hydroxybutanoyl-CoA. (S)-3-Hydroxybutanoyl-CoA <=> Crotonoyl-CoA + H2O (R03026, EC 4.2.1.17). Catalysed by 3-hydroxyacyl-CoA dehydrogenase / enoyl-CoA hydratase / 3-hydroxybutyryl-CoA epimerase: fadJ; 3-hydroxyacyl-CoA dehydrogenase / enoyl-CoA hydratase / 3-hydroxybutyryl-CoA epimerase / enoyl-CoA isomerase: fadB.
27. (S)-3-Hydroxybutanoyl-CoA <=> Acetoacetyl-CoA. (S)-3-Hydroxybutanoyl-CoA + NAD+ <=> Acetoacetyl-CoA + NADH + H+ (R01975, EC 1.1.1.35). Catalysed by 3-hydroxyacyl-CoA dehydrogenase / enoyl-CoA hydratase / 3-hydroxybutyryl-CoA epimerase: fadJ; 3-hydroxyacyl-CoA dehydrogenase / enoyl-CoA hydratase / 3-hydroxybutyryl-CoA epimerase / enoyl-CoA isomerase: fadB.
28. Acetoacetyl-CoA <=> Acetyl-CoA. 2 Acetyl-CoA <=> CoA + Acetoacetyl-CoA (R00238, EC 2.3.1.16, 2.3.1.9). Catalysed by acetyl-CoA C-acetyltransferase: AL515_12190, AL515_15650, AL515_18835; acetyl-CoA acyltransferase: fadA, fadI.

## Fatty acid biosynthesis, initiation (module M00082, complete in this genome)
1. Acetyl-CoA => Malonyl-CoA. ATP + Acetyl-CoA + HCO3- <=> ADP + Orthophosphate + Malonyl-CoA (R00742, EC 6.4.1.2). Catalysed by acetyl-CoA carboxylase, biotin carboxylase subunit: accC (AL515_21100); acetyl-CoA carboxylase carboxyl transferase subunit alpha: AL515_05670; acetyl-CoA carboxylase carboxyl transferase subunit beta: AL515_16025; acetyl-CoA carboxylase biotin carboxyl carrier protein: AL515_21095.
2. Malonyl-CoA => Malonyl-[acyl-carrier protein]. Malonyl-CoA + Acyl-carrier protein <=> CoA + Malonyl-[acyl-carrier protein] (R01626, EC 2.3.1.39). Catalysed by [acyl-carrier-protein] S-malonyltransferase: fabD (AL515_14675).
3. From the substrate of step 1: Acetyl-CoA => Acetyl-[acyl-carrier protein]. Reaction R01624. No gene is listed for this step.
4. Acetyl-[acyl-carrier protein] + Malonyl-[acyl-carrier protein] => Acetoacetyl-[acp]. Reaction R04355 (AL515_16080, AL515_22080, AL515_14660, AL515_22095), as in step 1 of module M00083.
- Alternative to steps 3-4: Acetyl-CoA + Malonyl-[acyl-carrier protein] => Acetoacetyl-[acp]. Acetyl-CoA + Malonyl-[acyl-carrier protein] <=> Acetoacetyl-[acp] + CoA + CO2 (R10707, EC 2.3.1.180). Catalysed by 3-oxoacyl-[acyl-carrier-protein] synthase III: AL515_14680.

## Further reactions
- Hexadecanoic acid => Palmitoyl-CoA. ATP + Hexadecanoic acid + CoA <=> AMP + Palmitoyl-CoA + Diphosphate (R01280, EC 6.2.1.3). Catalysed by long-chain-fatty-acid---CoA ligase: AL515_13755.
- Hexadecanoyl-[acp] => 3-Oxostearoyl-[acp]. Hexadecanoyl-[acp] + Malonyl-[acyl-carrier protein] <=> 3-Oxostearoyl-[acp] + Acyl-carrier protein + CO2 (R07762, EC 2.3.1.179, 2.3.1.41). Catalysed by 3-oxoacyl-[acyl-carrier-protein] synthase I: AL515_16080, AL515_22080; 3-oxoacyl-[acyl-carrier-protein] synthase II: AL515_14660, AL515_22095.
- 3-Oxostearoyl-[acp] => (3R)-3-Hydroxyoctadecanoyl-[acyl-carrier protein]. 3-Oxostearoyl-[acp] + NADPH + H+ <=> (3R)-3-Hydroxyoctadecanoyl-[acyl-carrier protein] + NADP+ (R07763, EC 1.1.1.100). Catalysed by 3-oxoacyl-[acyl-carrier protein] reductase: AL515_08850, AL515_14670, AL515_22090.
- (3R)-3-Hydroxyoctadecanoyl-[acyl-carrier protein] => (2E)-Octadecenoyl-[acp]. (3R)-3-Hydroxyoctadecanoyl-[acyl-carrier protein] <=> (2E)-Octadecenoyl-[acp] + H2O (R07764, EC 2.3.1.-, 4.2.1.-). Catalysed by 3-hydroxyacyl-[acyl-carrier-protein] dehydratase: fabZ.
- (2E)-Octadecenoyl-[acp] => Octadecanoyl-[acyl-carrier protein]. (2E)-Octadecenoyl-[acp] + NADH + H+ <=> Octadecanoyl-[acyl-carrier protein] + NAD+ (R07765, EC 1.3.1.9). Catalysed by enoyl-[acyl-carrier protein] reductase I: fabI.

## Modules complete in this genome
- beta-Oxidation, acyl-CoA synthesis (M00086)
- Fatty acid biosynthesis, initiation (M00082)
- Fatty acid biosynthesis, elongation (M00083)
- beta-Oxidation (M00087)
